Anaerostipes caccae DSM 14662 (cgj-tang/MAMBO_MCMC_run): Cysteine Metabolism
Organism: Anaerostipes caccae L1-92
3 reactions and 4 genes.
The model file names no subsystems; reactions are grouped by the subsystem or pathway that their identifiers have in BiGG, VMH, KEGG or MetaCyc, so a group may be only a fragment of its pathway.

reaction | equation | compartment | EC | gene rule | PMID
AMPTASECG: alanyl aminopeptidase (cys-gly) | L-cysteinylglycine + H2O -> L-cysteine + Glycine | cytosol | 3.4.11.1 | 0000000.0.peg.1799 or 0000000.0.peg.2968 or 0000000.0.peg.3440 | -
BPNT: 3',5'-bisphosphate nucleotidase | H2O + adenosine 3',5'-bismonophosphate(4-) -> AMP + phosphate | cytosol | 3.1.3.7 | - | -
CYSS: cysteine synthase | O-Acetyl-L-serine + Hydrogen sulfide -> acetate + L-cysteine + H+ | cytosol | 2.5.1.47 | 411490.6.peg.1809 | -

Genes: 0000000.0.peg.1799, 0000000.0.peg.2968, 0000000.0.peg.3440, 411490.6.peg.1809